Alanine and aspartate metabolism in Staphylococcus aureus A9635
Subsystem of AGORA2 Staphylococcus aureus A9635, a genome-scale metabolic model of Staphylococcus aureus A9635, version 2.01. It holds 8 reactions and 9 genes.

reaction | equation | compartment | EC | gene rule | PMID
ALAD_L: L-alanine dehydrogenase | L-alanine + H2O + NAD+ -> H+ + NADH + Ammonium + Pyruvate | cytosol | 1.4.1.1 | 553583.3.45.peg or 553583.3.1648.peg | -
ALAR: Alanine Racemase | L-alanine <-> D-alanine | cytosol | 5.1.1.1 | 553583.3.445.peg | -
ALAALA: D-alanine--D-alanine ligase (EC 6.3.2.4) | 2 D-alanine + ATP -> ADP + D-Alanyl-D-alanine + H+ + phosphate | cytosol | 6.3.2.4 | - | -
ARGSL: Argininosuccinate Lyase | N(omega)-(L-Arginino)succinate <-> L-arginine + Fumarate | cytosol | 4.3.2.1 | 553583.3.1881_26.peg or 553583.3.503_25.peg | -
ARGSS: Argininosuccinate Synthase | L-aspartate + ATP + L-citrulline -> AMP + N(omega)-(L-Arginino)succinate + H+ + Diphosphate | cytosol | 6.3.4.5 | 553583.3.1880_23.peg | -
ASNS1: Asparagine Synthase (Glutamine-Hydrolysing) | L-aspartate + ATP + L-glutamine + H2O -> AMP + L-asparagine + L-glutamate + H+ + Diphosphate | cytosol | 6.3.5.4 | - | -
r0127: L-Asparagine Amidohydrolase / Cyanoamino Acid Metabolism / Nitrogen Metabolism Ec:3.5.1.1 Ec:3.5.1.38 | L-asparagine + H2O -> L-aspartate + Ammonium | cytosol | 3.5.1.38 | 553583.3.5_15.peg | -
ASPTA: Aspartate Transaminase | 2-Oxoglutarate + L-aspartate <-> L-glutamate + Oxaloacetate | cytosol | 2.6.1.1 | 553583.3.1748.peg or 553583.3.533.peg | -